Organism: Bos taurus
Category: Metabolic
Propagated by homology from PW035707

## Description
A triglyceride (TG, triacylglycerol, TAG, or triacylglyceride) is an ester derived from glycerol and three fatty acids. Triglycerides are the main constituents of body fat in humans and other animals, as well as vegetable fat. They are also present in the blood to enable the bidirectional transference of adipose fat and blood glucose from the liver, and are a major component of human skin oils (Wikipedia). De novo biosynthesis of triglycerides is also known as the phosphatidic acid pathway, and it is mainly associated with the liver and adipose tissue. All membrane-localized enzymes are coloured dark green in the image. First, dihydroxyacetone phosphate (or glycerone phosphate) from glycolysis is used by the cytosolic enzyme glycerol-3-phosphate dehydrogenase [NAD(+)] to synthesize sn-glycerol 3-phosphate. Second, the mitochondrial outer membrane enzyme glycerol-3-phosphate acyltransferase esterifies an acyl-group to the sn-1 position of sn-glycerol 3-phosphate to form 1-acyl-sn-glycerol 3-phosphate (lysophosphatidic acid or LPA). The next three steps are localized to the endoplasmic reticulum membrane. The enzyme 1-acyl-sn-glycerol-3-phosphate acyltransferase converts LPA into phosphatidic acid (1,2-diacyl-sn-glycerol 3-phosphate) by esterifying an acyl-group to the sn-2 position of the glycerol backbone. Next, magnesium-dependent phosphatidate phosphatase catalyzes the conversion of phosphatidic acid into diacylglycerol. Last, the enzyme diacylglycerol O-acyltransferase synthesizes triacylglycerol from diacylglycerol and a fatty acyl-CoA.

## Proteins
Glycerol-3-phosphate dehydrogenase [NAD(+)], cytoplasmic (GPD1, Q5EA88); Dihydroxyacetone phosphate acyltransferase (GNPAT, A4IF87); Lipin 1 (LPIN1, E1BPE8); Diacylglycerol O-acyltransferase 1 (DGAT1, Q8MK44); 1-acyl-sn-glycerol-3-phosphate acyltransferase alpha (AGPAT1, Q95JH2)

## Metabolites
Coenzyme A; DG(20:2(11Z,14Z)/22:5(4Z,7Z,10Z,13Z,16Z)/0:0); Dihydroxyacetone phosphate; Eicosadienoyl-CoA; Glycerol 3-phosphate; Hydrogen Ion; LPA(20:2(11Z,14Z)/0:0); NAD; NADH; Osbondoyl-CoA; PA(20:2(11Z,14Z)/22:5(4Z,7Z,10Z,13Z,16Z)); Phosphate; TG(20:2(11Z,14Z)/22:5(4Z,7Z,10Z,13Z,16Z)/22:5(4Z,7Z,10Z,13Z,16Z)); Water

## Reactions and transport
1. NADH + Dihydroxyacetone phosphate + Hydrogen Ion => NAD + Glycerol 3-phosphate; catalyst: Glycerol-3-phosphate dehydrogenase [NAD(+)], cytoplasmic (GPD1)
2. Eicosadienoyl-CoA + Glycerol 3-phosphate => Coenzyme A + LPA(20:2(11Z,14Z)/0:0); catalyst: Dihydroxyacetone phosphate acyltransferase (GNPAT)
3. Transport: LPA(20:2(11Z,14Z)/0:0) [Mitochondrial Outer Membrane] => LPA(20:2(11Z,14Z)/0:0) [Endoplasmic Reticulum Membrane]
4. Osbondoyl-CoA + LPA(20:2(11Z,14Z)/0:0) => Coenzyme A + PA(20:2(11Z,14Z)/22:5(4Z,7Z,10Z,13Z,16Z)); catalyst: 1-acyl-sn-glycerol-3-phosphate acyltransferase alpha (AGPAT1)
5. Water + PA(20:2(11Z,14Z)/22:5(4Z,7Z,10Z,13Z,16Z)) => DG(20:2(11Z,14Z)/22:5(4Z,7Z,10Z,13Z,16Z)/0:0) + Phosphate; catalyst: Lipin 1 (LPIN1)
6. DG(20:2(11Z,14Z)/22:5(4Z,7Z,10Z,13Z,16Z)/0:0) + Osbondoyl-CoA => Coenzyme A + TG(20:2(11Z,14Z)/22:5(4Z,7Z,10Z,13Z,16Z)/22:5(4Z,7Z,10Z,13Z,16Z)); catalyst: Diacylglycerol O-acyltransferase 1 (DGAT1)

## Linked pathways
Glycolysis via Dihydroxyacetone phosphate

## References
PMID 8944226

Pathway: De Novo Triacylglycerol Biosynthesis TG(20:2(11Z,14Z)/22:5(4Z,7Z,10Z,13Z,16Z)/22:5(4Z,7Z,10Z,13Z,16Z)) (SMP0076576, PW077592)